A KEGG organism pathway
Organism: Frankia alni (Prokaryotes > Bacteria > Actinomycetota > Frankia)
Genes are placed on KEGG's reference pathway by orthology. The organism may not use every step.

## Reaction sequence 1
1. beta-D-Glucose 6-phosphate => D-Glucono-1,5-lactone 6-phosphate. beta-D-Glucose 6-phosphate + NADP+ <=> D-Glucono-1,5-lactone 6-phosphate + NADPH + H+ (R02736, EC 1.1.1.363, 1.1.1.49). Catalysed by glucose-6-phosphate 1-dehydrogenase: zwf (FRAAL4576). Alternatively: beta-D-Glucose 6-phosphate + NAD+ <=> D-Glucono-1,5-lactone 6-phosphate + NADH + H+ (R10907, EC 1.1.1.363). Catalysed by glucose-6-phosphate 1-dehydrogenase: zwf.
2. D-Glucono-1,5-lactone 6-phosphate => 6-Phospho-D-gluconate. D-Glucono-1,5-lactone 6-phosphate + H2O <=> 6-Phospho-D-gluconate (R02035, EC 3.1.1.31). Catalysed by 6-phosphogluconolactonase: devB (FRAAL4578).
3. 6-Phospho-D-gluconate => D-Ribulose 5-phosphate. 6-Phospho-D-gluconate + NADP+ <=> D-Ribulose 5-phosphate + CO2 + NADPH + H+ (R01528, EC 1.1.1.44). Catalysed by 6-phosphogluconate dehydrogenase: gnd (FRAAL1567). Alternatively: 6-Phospho-D-gluconate + NAD+ <=> D-Ribulose 5-phosphate + CO2 + NADH + H+ (R10221, EC 1.1.1.343). Catalysed by 6-phosphogluconate dehydrogenase: gnd.
4. D-Ribulose 5-phosphate <=> D-Xylulose 5-phosphate (R01529, EC 5.1.3.1). Catalysed by ribulose-phosphate 3-epimerase: rpe (FRAAL5223).
5. From the product of step 3: D-Ribulose 5-phosphate <=> D-Ribose 5-phosphate. D-Ribose 5-phosphate <=> D-Ribulose 5-phosphate (R01056, EC 5.3.1.6). Catalysed by ribose 5-phosphate isomerase B: FRAAL1862.
6. D-Ribose 5-phosphate + D-Xylulose 5-phosphate <=> Sedoheptulose 7-phosphate + D-Glyceraldehyde 3-phosphate. Sedoheptulose 7-phosphate + D-Glyceraldehyde 3-phosphate <=> D-Ribose 5-phosphate + D-Xylulose 5-phosphate (R01641, EC 2.2.1.1). Catalysed by transketolase: tktB (FRAAL2021).
7. Sedoheptulose 7-phosphate + D-Glyceraldehyde 3-phosphate <=> D-Erythrose 4-phosphate + D-Fructose 6-phosphate (R08575, EC 2.2.1.2). Catalysed by transaldolase: tal (FRAAL4574).
8. D-Erythrose 4-phosphate + D-Xylulose 5-phosphate <=> D-Fructose 6-phosphate + D-Glyceraldehyde 3-phosphate. D-Fructose 6-phosphate + D-Glyceraldehyde 3-phosphate <=> D-Erythrose 4-phosphate + D-Xylulose 5-phosphate (R01067, EC 2.2.1.1). Catalysed by transketolase: tktB.
9. D-Fructose 6-phosphate <=> alpha-D-Glucose 6-phosphate. alpha-D-Glucose 6-phosphate <=> D-Fructose 6-phosphate (R13199, EC 5.3.1.9). Catalysed by glucose-6-phosphate isomerase: pgi (FRAAL6884); glucose/mannose-6-phosphate isomerase: FRAAL1273.
10. alpha-D-Glucose 6-phosphate <=> beta-D-Glucose 6-phosphate (R02739, EC 5.3.1.9). Catalysed by glucose-6-phosphate isomerase: pgi; glucose/mannose-6-phosphate isomerase: FRAAL1273.

## Reaction sequence 2
1. alpha-D-Glucose => alpha-D-Glucose 6-phosphate. ATP + alpha-D-Glucose <=> ADP + alpha-D-Glucose 6-phosphate (R01786, EC 2.7.1.2). Catalysed by glucokinase: FRAAL5091, FRAAL5876. Alternatively: Polyphosphate + alpha-D-Glucose <=> Polyphosphate + alpha-D-Glucose 6-phosphate (R02189, EC 2.7.1.63). Catalysed by polyphosphate glucokinase: ppgK (FRAAL5682).
2. alpha-D-Glucose 6-phosphate <=> D-Fructose 6-phosphate. Reaction R13199 (pgi, FRAAL1273), as in step 9 of reaction sequence 1.
3. D-Fructose 6-phosphate => D-Fructose 1,6-bisphosphate. ATP + D-Fructose 6-phosphate <=> ADP + D-Fructose 1,6-bisphosphate (R00756, EC 2.7.1.11). Catalysed by 6-phosphofructokinase 1: FRAAL4376; ATP-dependent phosphofructokinase / diphosphate-dependent phosphofructokinase: pfkA (FRAAL5084).
4. D-Fructose 1,6-bisphosphate <=> Glycerone phosphate + D-Glyceraldehyde 3-phosphate (R01068, EC 4.1.2.13). Catalysed by fructose-bisphosphate aldolase, class II: fbaA (FRAAL6655).
5. Glycerone phosphate <=> D-Glyceraldehyde 3-phosphate. D-Glyceraldehyde 3-phosphate <=> Glycerone phosphate (R01015, EC 5.3.1.1). Catalysed by triosephosphate isomerase (TIM): tpiA (FRAAL4586).
6. D-Glyceraldehyde 3-phosphate <=> 3-Phospho-D-glyceroyl phosphate. D-Glyceraldehyde 3-phosphate + Orthophosphate + NAD+ <=> 3-Phospho-D-glyceroyl phosphate + NADH + H+ (R01061, EC 1.2.1.12). Catalysed by glyceraldehyde 3-phosphate dehydrogenase (phosphorylating): gapA (FRAAL4588).
7. 3-Phospho-D-glyceroyl phosphate <=> 3-Phospho-D-glycerate. ATP + 3-Phospho-D-glycerate <=> ADP + 3-Phospho-D-glyceroyl phosphate (R01512, EC 2.7.2.3). Catalysed by phosphoglycerate kinase: pgk (FRAAL4587).
8. 3-Phospho-D-glycerate <=> 2-Phospho-D-glycerate. 2-Phospho-D-glycerate <=> 3-Phospho-D-glycerate (R01518, EC 5.4.2.11). Catalysed by 2,3-bisphosphoglycerate-dependent phosphoglycerate mutase: gpmA (FRAAL0964).
9. 2-Phospho-D-glycerate <=> Phosphoenolpyruvate. 2-Phospho-D-glycerate <=> Phosphoenolpyruvate + H2O (R00658, EC 4.2.1.11). Catalysed by enolase 1/2/3: eno (FRAAL6233).
10. Phosphoenolpyruvate => Pyruvate. ATP + Pyruvate <=> ADP + Phosphoenolpyruvate (R00200, EC 2.7.1.40). Catalysed by pyruvate kinase: pykA (FRAAL4537).

## Reaction sequence 3
1. Acetyl-CoA + Oxaloacetate <=> Citrate. Citrate + CoA <=> Acetyl-CoA + H2O + Oxaloacetate (R00351, EC 2.3.3.1). Catalysed by citrate synthase: FRAAL0109, gltA (FRAAL0111), citA1 (FRAAL2379), FRAAL2380.
2. Citrate => Isocitrate. Citrate <=> cis-Aconitate + H2O (R01325, EC 4.2.1.3). Catalysed by aconitate hydratase: acnA (FRAAL2064); aconitate hydratase 2 / 2-methylisocitrate dehydratase: FRAAL3285. Then: Isocitrate <=> cis-Aconitate + H2O (R01900, EC 4.2.1.3). Catalysed by aconitate hydratase: acnA; aconitate hydratase 2 / 2-methylisocitrate dehydratase: FRAAL3285. Alternatively: Citrate <=> Isocitrate (R01324, EC 4.2.1.3). Catalysed by aconitate hydratase: acnA; aconitate hydratase 2 / 2-methylisocitrate dehydratase: FRAAL3285.
3. Isocitrate => 2-Oxoglutarate. Isocitrate + NADP+ <=> Oxalosuccinate + NADPH + H+ (R01899, EC 1.1.1.42). Catalysed by isocitrate dehydrogenase: icd (FRAAL3297). Then: Oxalosuccinate <=> 2-Oxoglutarate + CO2 (R00268, EC 1.1.1.42). Catalysed by isocitrate dehydrogenase: icd. Alternatively: Isocitrate + NADP+ <=> 2-Oxoglutarate + CO2 + NADPH + H+ (R00267, EC 1.1.1.42). Catalysed by isocitrate dehydrogenase: icd.
4. 2-Oxoglutarate + Enzyme N6-(lipoyl)lysine => [Dihydrolipoyllysine-residue succinyltransferase] S-succinyldihydrolipoyllysine. 2-Oxoglutarate + Thiamin diphosphate <=> 3-Carboxy-1-hydroxypropyl-ThPP + CO2 (R00621, EC 1.2.4.2). Catalysed by multifunctional 2-oxoglutarate metabolism enzyme: sucA (FRAAL5981). Then: 3-Carboxy-1-hydroxypropyl-ThPP + Enzyme N6-(lipoyl)lysine <=> [Dihydrolipoyllysine-residue succinyltransferase] S-succinyldihydrolipoyllysine + Thiamin diphosphate (R03316, EC 1.2.4.2). Catalysed by multifunctional 2-oxoglutarate metabolism enzyme: sucA. Alternatively: 2-Oxoglutarate + Enzyme N6-(lipoyl)lysine <=> [Dihydrolipoyllysine-residue succinyltransferase] S-succinyldihydrolipoyllysine + CO2 (R01700, EC 1.2.4.2). Catalysed by multifunctional 2-oxoglutarate metabolism enzyme: sucA.
5. [Dihydrolipoyllysine-residue succinyltransferase] S-succinyldihydrolipoyllysine => Succinyl-CoA + Enzyme N6-(dihydrolipoyl)lysine. Succinyl-CoA + Enzyme N6-(dihydrolipoyl)lysine <=> CoA + [Dihydrolipoyllysine-residue succinyltransferase] S-succinyldihydrolipoyllysine (R02570, EC 2.3.1.61). Catalysed by multifunctional 2-oxoglutarate metabolism enzyme: sucA.
6. Enzyme N6-(dihydrolipoyl)lysine => Enzyme N6-(lipoyl)lysine. Enzyme N6-(dihydrolipoyl)lysine + NAD+ <=> Enzyme N6-(lipoyl)lysine + NADH + H+ (R07618, EC 1.8.1.4). Catalysed by dihydrolipoyl dehydrogenase: lpd (FRAAL3607), lpdA (FRAAL5151).
Alternative to steps 4-5: 2-Oxoglutarate <=> Succinyl-CoA. 2 Reduced ferredoxin + Succinyl-CoA + CO2 + 2 H+ <=> 2 Oxidized ferredoxin + 2-Oxoglutarate + CoA (R01197, EC 1.2.7.11, 1.2.7.3). Catalysed by 2-oxoglutarate/2-oxoacid ferredoxin oxidoreductase subunit alpha: FRAAL1051, FRAAL6799; 2-oxoglutarate/2-oxoacid ferredoxin oxidoreductase subunit beta: FRAAL1050, FRAAL6798.
7. Succinyl-CoA <=> Succinate. ATP + Succinate + CoA <=> ADP + Orthophosphate + Succinyl-CoA (R00405, EC 6.2.1.5). Catalysed by succinyl-CoA synthetase alpha subunit: sucD (FRAAL1157); succinyl-CoA synthetase beta subunit: sucC (FRAAL1156).
8. Succinate <=> Fumarate. Quinone + Succinate <=> Hydroquinone + Fumarate (R02164, EC 1.3.5.1). Catalysed by succinate dehydrogenase flavoprotein subunit: sdhA (FRAAL1188), sdhA (FRAAL5654); succinate dehydrogenase iron-sulfur subunit: sdhB (FRAAL1187), sdhB (FRAAL5655); succinate dehydrogenase cytochrome b subunit: sdhC (FRAAL1190), sdhC (FRAAL5653); succinate dehydrogenase membrane anchor subunit: sdhD (FRAAL1189).
9. Fumarate <=> (S)-Malate. (S)-Malate <=> Fumarate + H2O (R01082, EC 4.2.1.2). Catalysed by fumarate hydratase, class II: fumC (FRAAL6152).
10. (S)-Malate <=> Oxaloacetate. (S)-Malate + NAD+ <=> Oxaloacetate + NADH + H+ (R00342, EC 1.1.1.37). Catalysed by malate dehydrogenase: mdh (FRAAL5612).

## Reaction sequence 4
1. Acetyl-CoA + Oxaloacetate <=> Citrate. Reaction R00351 (FRAAL0109, gltA, citA1, FRAAL2380), as in step 1 of reaction sequence 3.
2. Citrate => cis-Aconitate. Reaction R01325 (acnA, FRAAL3285), as in step 2 of reaction sequence 3.
3. cis-Aconitate => Isocitrate. Reaction R01900 (acnA, FRAAL3285), as in step 2 of reaction sequence 3.
4. Isocitrate => Glyoxylate. Isocitrate <=> Succinate + Glyoxylate (R00479, EC 4.1.3.1). Catalysed by isocitrate/methylisocitrate lyase: aceA (FRAAL2355).
5. Acetyl-CoA + Glyoxylate <=> (S)-Malate. (S)-Malate + CoA <=> Acetyl-CoA + H2O + Glyoxylate (R00472, EC 2.3.3.9). Catalysed by malate synthase: aceB (FRAAL2356), aceB (FRAAL5481).
6. (S)-Malate <=> Oxaloacetate. Reaction R00342 (mdh), as in step 10 of reaction sequence 3.

## Reaction sequence 5
1. Glycine + Lipoylprotein <=> [Protein]-S8-aminomethyldihydrolipoyllysine + CO2 (R03425, EC 1.4.4.2). Catalysed by glycine cleavage system P protein (glycine dehydrogenase): gcvP (FRAAL6434).
2. [Protein]-S8-aminomethyldihydrolipoyllysine + Tetrahydrofolate <=> Dihydrolipoylprotein + 5,10-Methylenetetrahydrofolate + Ammonia (R04125, EC 2.1.2.10). Catalysed by glycine cleavage system T protein (aminomethyltransferase): gcvT (FRAAL5148).
3. Dihydrolipoylprotein => Lipoylprotein. Dihydrolipoylprotein + NAD+ <=> Lipoylprotein + NADH + H+ (R03815, EC 1.8.1.4). Catalysed by dihydrolipoyl dehydrogenase: lpd, lpdA.
4. From the substrate of step 2: Glycine + Tetrahydrofolate => Ammonia + 5,10-Methylenetetrahydrofolate. Glycine + Tetrahydrofolate + NAD+ <=> 5,10-Methylenetetrahydrofolate + Ammonia + CO2 + NADH + H+ (R01221, EC 1.4.1.27). Catalysed by glycine cleavage system P protein (glycine dehydrogenase): gcvP; dihydrolipoyl dehydrogenase: lpd, lpdA; glycine cleavage system T protein (aminomethyltransferase): gcvT; glycine cleavage system H protein: gcvH (FRAAL2269).

## Reaction sequence 6
1. Propanoyl-CoA => (S)-Methylmalonyl-CoA. ATP + Propanoyl-CoA + HCO3- <=> ADP + Orthophosphate + (S)-Methylmalonyl-CoA (R01859, EC 6.4.1.3). Catalysed by propionyl-CoA carboxylase alpha subunit: accC (FRAAL1668); propionyl-CoA carboxylase beta subunit: pcc (FRAAL1212); acetyl-CoA/propionyl-CoA/long-chain acyl-CoA carboxylase, biotin carboxylase, biotin carboxyl carrier protein: accC (FRAAL3198), accC (FRAAL1210); acetyl-CoA/propionyl-CoA carboxylase carboxyl transferase subunit: FRAAL3857, pccB (FRAAL5672); acyl-CoA carboxylase epsilon subunit: FRAAL1211.
2. (S)-Methylmalonyl-CoA => (R)-Methylmalonyl-CoA. (R)-Methylmalonyl-CoA <=> (S)-Methylmalonyl-CoA (R02765, EC 5.1.99.1). Catalysed by methylmalonyl-CoA/ethylmalonyl-CoA epimerase: FRAAL4275.
3. (R)-Methylmalonyl-CoA <=> Succinyl-CoA (R00833, EC 5.4.99.2). Catalysed by methylmalonyl-CoA mutase: mutB (FRAAL4950), mutA (FRAAL4951).

## Reaction sequence 7
1. Pyruvate + Thiamin diphosphate => 2-(alpha-Hydroxyethyl)thiamine diphosphate. Pyruvate + Thiamin diphosphate <=> 2-(alpha-Hydroxyethyl)thiamine diphosphate + CO2 (R00014, EC 1.2.4.1). Catalysed by pyruvate dehydrogenase E1 component: hypothetical protein (FRAAL4521), aceE (FRAAL5051).
2. 2-(alpha-Hydroxyethyl)thiamine diphosphate + Enzyme N6-(lipoyl)lysine <=> [Dihydrolipoyllysine-residue acetyltransferase] S-acetyldihydrolipoyllysine + Thiamin diphosphate (R03270, EC 1.2.4.1). Catalysed by pyruvate dehydrogenase E1 component: hypothetical protein, aceE.
3. [Dihydrolipoyllysine-residue acetyltransferase] S-acetyldihydrolipoyllysine => Acetyl-CoA + Enzyme N6-(dihydrolipoyl)lysine. Acetyl-CoA + Enzyme N6-(dihydrolipoyl)lysine <=> CoA + [Dihydrolipoyllysine-residue acetyltransferase] S-acetyldihydrolipoyllysine (R02569, EC 2.3.1.12). Catalysed by pyruvate dehydrogenase E2 component (dihydrolipoyllysine-residue acetyltransferase): sucB (FRAAL5152).
Alternative to steps 1-3: Pyruvate => Acetyl-CoA. Pyruvate + CoA + NAD+ <=> Acetyl-CoA + CO2 + NADH + H+ (R00209, EC 1.2.1.104). Catalysed by pyruvate dehydrogenase E1 component: hypothetical protein, aceE; dihydrolipoyl dehydrogenase: lpd, lpdA; pyruvate dehydrogenase E2 component (dihydrolipoyllysine-residue acetyltransferase): sucB. Alternatively: 2 Reduced ferredoxin + Acetyl-CoA + CO2 + 2 H+ <=> 2 Oxidized ferredoxin + Pyruvate + CoA (R01196, EC 1.2.7.1, 1.2.7.11). Catalysed by 2-oxoglutarate/2-oxoacid ferredoxin oxidoreductase subunit alpha: FRAAL1051, FRAAL6799; 2-oxoglutarate/2-oxoacid ferredoxin oxidoreductase subunit beta: FRAAL1050, FRAAL6798; pyruvate-ferredoxin/flavodoxin oxidoreductase: FRAAL3253. Alternatively: Pyruvate + CoA + Oxidized flavodoxin <=> Acetyl-CoA + CO2 + Reduced flavodoxin (R10866, EC 1.2.8.1). Catalysed by pyruvate-ferredoxin/flavodoxin oxidoreductase: FRAAL3253.
4. Enzyme N6-(dihydrolipoyl)lysine => Enzyme N6-(lipoyl)lysine. Reaction R07618 (lpd, lpdA), as in step 6 of reaction sequence 3.

## Reaction sequence 8
1. L-Serine => O-Acetyl-L-serine. L-Serine + Acetyl-CoA <=> O-Acetyl-L-serine + CoA (R00586, EC 2.3.1.30). Catalysed by serine O-acetyltransferase: cysE (FRAAL3351), FRAAL6257.
2. O-Acetyl-L-serine + Hydrogen sulfide => L-Cysteine. O-Acetyl-L-serine + Hydrogen sulfide <=> L-Cysteine + Acetate (R00897, EC 2.5.1.47). Catalysed by cysteine synthase: FRAAL3176, cysK (FRAAL3350).

## Reaction sequence 9 (genes listed for only part of it)
1. CO2 + D-Ribulose 1,5-bisphosphate => 3-Phospho-D-glycerate. Reaction R00024. No gene is listed for this step.
2. 3-Phospho-D-glycerate <=> 3-Phospho-D-glyceroyl phosphate. Reaction R01512 (pgk), as in step 7 of reaction sequence 2.
3. 3-Phospho-D-glyceroyl phosphate <=> D-Glyceraldehyde 3-phosphate. Reaction R01061 (gapA), as in step 6 of reaction sequence 2.
4. D-Glyceraldehyde 3-phosphate <=> Glycerone phosphate. Reaction R01015 (tpiA), as in step 5 of reaction sequence 2.
5. D-Glyceraldehyde 3-phosphate + Glycerone phosphate <=> D-Fructose 1,6-bisphosphate. Reaction R01068 (fbaA), as in step 4 of reaction sequence 2.
6. D-Fructose 1,6-bisphosphate => D-Fructose 6-phosphate. D-Fructose 1,6-bisphosphate + H2O <=> D-Fructose 6-phosphate + Orthophosphate (R00762, EC 3.1.3.11). Catalysed by fructose-1,6-bisphosphatase II: glpX (FRAAL6145).
7. D-Fructose 6-phosphate + D-Glyceraldehyde 3-phosphate <=> D-Erythrose 4-phosphate + D-Xylulose 5-phosphate. Reaction R01067 (tktB), as in step 8 of reaction sequence 1.
8. D-Erythrose 4-phosphate + Glycerone phosphate => Sedoheptulose 1,7-bisphosphate. Sedoheptulose 1,7-bisphosphate <=> Glycerone phosphate + D-Erythrose 4-phosphate (R01829, EC 4.1.2.13). Catalysed by fructose-bisphosphate aldolase, class II: fbaA.
9. From the product of step 7: D-Erythrose 4-phosphate + D-Fructose 6-phosphate <=> Sedoheptulose 7-phosphate + D-Glyceraldehyde 3-phosphate. Reaction R08575 (tal), as in step 7 of reaction sequence 1.
10. From the product of step 8: Sedoheptulose 1,7-bisphosphate => Sedoheptulose 7-phosphate. Reaction R01845. No gene is listed for this step.
11. Sedoheptulose 7-phosphate + D-Glyceraldehyde 3-phosphate <=> D-Ribose 5-phosphate + D-Xylulose 5-phosphate. Reaction R01641 (tktB), as in step 6 of reaction sequence 1.
12. D-Ribose 5-phosphate <=> D-Ribulose 5-phosphate. Reaction R01056 (FRAAL1862), as in step 5 of reaction sequence 1.
13. From the product of step 11: D-Xylulose 5-phosphate <=> D-Ribulose 5-phosphate. Reaction R01529 (rpe), as in step 4 of reaction sequence 1.
14. D-Ribulose 5-phosphate => D-Ribulose 1,5-bisphosphate. Reaction R01523. No gene is listed for this step.

## Reaction sequence 10 (genes listed for only part of it)
1. Acetyl-CoA <=> Pyruvate. Reaction R01196 (FRAAL1051, FRAAL6799, FRAAL1050, FRAAL6798, FRAAL3253), as in the alternative to steps 1-3 of reaction sequence 7. Alternatively: Reaction R10866 (FRAAL3253), as in the alternative to steps 1-3 of reaction sequence 7.
2. Pyruvate => Phosphoenolpyruvate. Reaction R00199 or R00206. No gene is listed for this step.
3. Phosphoenolpyruvate => Oxaloacetate. Orthophosphate + Oxaloacetate <=> H2O + Phosphoenolpyruvate + CO2 (R00345, EC 4.1.1.31). Catalysed by phosphoenolpyruvate carboxylase: argE (FRAAL0594).
Alternative to steps 2-3: Pyruvate => Oxaloacetate. ATP + Pyruvate + HCO3- <=> ADP + Orthophosphate + Oxaloacetate (R00344, EC 6.4.1.1). Catalysed by pyruvate carboxylase: FRAAL0680.
4. Oxaloacetate <=> (S)-Malate. Reaction R00342 (mdh), as in step 10 of reaction sequence 3.
5. (S)-Malate <=> Fumarate. Reaction R01082 (fumC), as in step 9 of reaction sequence 3.
6. Fumarate <=> Succinate. Reaction R02164 (sdhA, sdhB, sdhC, sdhD), as in step 8 of reaction sequence 3.
7. Succinate <=> Succinyl-CoA. Reaction R00405 (sucD, sucC), as in step 7 of reaction sequence 3.
8. Succinyl-CoA <=> 2-Oxoglutarate. Reaction R01197 (FRAAL1051, FRAAL6799, FRAAL1050, FRAAL6798), as in the alternative to steps 4-5 of reaction sequence 3.
9. 2-Oxoglutarate <=> Isocitrate. Reaction R00267 (icd), as in step 3 of reaction sequence 3.
10. Isocitrate => cis-Aconitate. Reaction R01900 (acnA, FRAAL3285), as in step 2 of reaction sequence 3.
11. cis-Aconitate => Citrate. Reaction R01325 (acnA, FRAAL3285), as in step 2 of reaction sequence 3.
12. Citrate => (3S)-Citryl-CoA. Reaction R01322. No gene is listed for this step.
13. (3S)-Citryl-CoA => Oxaloacetate + Acetyl-CoA. Reaction R00354. No gene is listed for this step.

## Reaction sequence 11 (genes listed for only part of it)
1. Oxaloacetate + Propanoyl-CoA <=> 2-Methylcitrate. Reaction R00931. No gene is listed for this step.
2. 2-Methylcitrate => 2-Methyl-trans-aconitate. Reaction R11263. No gene is listed for this step.
3. 2-Methyl-trans-aconitate => (Z)-But-2-ene-1,2,3-tricarboxylate. Reaction R11264. No gene is listed for this step.
Alternative to steps 2-3: 2-Methylcitrate => (Z)-But-2-ene-1,2,3-tricarboxylate. 2-Methylcitrate <=> (Z)-But-2-ene-1,2,3-tricarboxylate + H2O (R04424, EC 4.2.1.79). Catalysed by 2-methylcitrate dehydratase: prpD (FRAAL5023).
4. (Z)-But-2-ene-1,2,3-tricarboxylate <=> (2S,3R)-3-Hydroxybutane-1,2,3-tricarboxylate. (2S,3R)-3-Hydroxybutane-1,2,3-tricarboxylate <=> (Z)-But-2-ene-1,2,3-tricarboxylate + H2O (R04425, EC 4.2.1.99). Catalysed by aconitate hydratase 2 / 2-methylisocitrate dehydratase: FRAAL3285; aconitate hydratase A / 2-methylisocitrate dehydratase: acnA.
5. (2S,3R)-3-Hydroxybutane-1,2,3-tricarboxylate <=> Succinate. (2S,3R)-3-Hydroxybutane-1,2,3-tricarboxylate <=> Pyruvate + Succinate (R00409, EC 4.1.3.30). Catalysed by isocitrate/methylisocitrate lyase: aceA; methylisocitrate lyase: prpB (FRAAL5022).
6. Succinate <=> Fumarate. Reaction R02164 (sdhA, sdhB, sdhC, sdhD), as in step 8 of reaction sequence 3.
7. Fumarate <=> (S)-Malate. Reaction R01082 (fumC), as in step 9 of reaction sequence 3.
8. (S)-Malate <=> Oxaloacetate. Reaction R00342 (mdh), as in step 10 of reaction sequence 3.

## Reaction sequence 12 (genes listed for only part of it)
1. 3-Phospho-D-glycerate => 3-Phosphonooxypyruvate. 3-Phospho-D-glycerate + NAD+ <=> 3-Phosphonooxypyruvate + NADH + H+ (R01513, EC 1.1.1.95). Catalysed by D-3-phosphoglycerate dehydrogenase / 2-oxoglutarate reductase: serA (FRAAL5848), FRAAL6376.
2. 3-Phosphonooxypyruvate => O-Phospho-L-serine. O-Phospho-L-serine + 2-Oxoglutarate <=> 3-Phosphonooxypyruvate + L-Glutamate (R04173, EC 2.6.1.52). Catalysed by phosphoserine aminotransferase: serC (FRAAL0110).
3. O-Phospho-L-serine => L-Serine. Reaction R00582. No gene is listed for this step.

## Further reactions
Acetyl-CoA => Malonyl-CoA. ATP + Acetyl-CoA + HCO3- <=> ADP + Orthophosphate + Malonyl-CoA (R00742, EC 6.4.1.2). Catalysed by acetyl-CoA carboxylase, biotin carboxylase subunit: accC; acetyl-CoA carboxylase carboxyl transferase subunit alpha: accA (FRAAL3196); acetyl-CoA carboxylase biotin carboxyl carrier protein: accB (FRAAL3197), FRAAL6005; acetyl-CoA/propionyl-CoA/long-chain acyl-CoA carboxylase, biotin carboxylase, biotin carboxyl carrier protein: accC; acetyl-CoA/propionyl-CoA carboxylase carboxyl transferase subunit: FRAAL3857, pccB.
Crotonoyl-CoA <=> (S)-3-Hydroxybutanoyl-CoA. (S)-3-Hydroxybutanoyl-CoA <=> Crotonoyl-CoA + H2O (R03026, EC 4.2.1.150). Catalysed by short-chain-enoyl-CoA hydratase: FRAAL0193.
Acetoacetyl-CoA <=> Acetyl-CoA. 2 Acetyl-CoA <=> CoA + Acetoacetyl-CoA (R00238, EC 2.3.1.16, 2.3.1.9). Catalysed by acetyl-CoA C-acetyltransferase: FRAAL2509, FRAAL2514, FRAAL2618, FRAAL3092, FRAAL3517, FRAAL3973, FRAAL4765, atoB (FRAAL5910), FRAAL6774.
(2S)-Ethylmalonyl-CoA <=> (2R)-Ethylmalonyl-CoA (R09979, EC 5.1.99.1). Catalysed by methylmalonyl-CoA/ethylmalonyl-CoA epimerase: FRAAL4275.
(2R)-Ethylmalonyl-CoA <=> (2S)-Methylsuccinyl-CoA (R09292, EC 5.4.99.63). Catalysed by ethylmalonyl-CoA mutase: meaA (FRAAL5921).
Hydrogen peroxide => Oxygen. 2 Hydrogen peroxide <=> Oxygen + 2 H2O (R00009, EC 1.11.1.6). Catalysed by catalase: katA (FRAAL3167), katB (FRAAL3889).
Glycine => L-Serine. 5,10-Methylenetetrahydrofolate + Glycine + H2O <=> Tetrahydrofolate + L-Serine (R00945, EC 2.1.2.1). Catalysed by glycine hydroxymethyltransferase: glyA (FRAAL1125), glyA (FRAAL5942).
(S)-Malate <=> Pyruvate. (S)-Malate + NAD+ <=> Pyruvate + CO2 + NADH + H+ (R00214, EC 1.1.1.38). Catalysed by malate dehydrogenase (oxaloacetate-decarboxylating): FRAAL0911, FRAAL5985.
5,10-Methylenetetrahydromethanopterin => 5-Methyl-5,6,7,8-tetrahydromethanopterin. 5,10-Methylenetetrahydromethanopterin + Reduced coenzyme F420 <=> 5-Methyl-5,6,7,8-tetrahydromethanopterin + Coenzyme F420 (R04464, EC 1.5.98.2). Catalysed by 5,10-methylenetetrahydromethanopterin reductase: hypothetical protein (FRAAL3106), FRAAL4875.
Acetate <=> Acetyl phosphate. ATP + Acetate <=> ADP + Acetyl phosphate (R00315, EC 2.7.2.1). Catalysed by acetate kinase: ackA (FRAAL5741).
Acetate => Acetyl-CoA. ATP + Acetate + CoA <=> AMP + Diphosphate + Acetyl-CoA (R00235, EC 6.2.1.1). Catalysed by acetyl-CoA synthetase: acs (FRAAL5886).
10-Formyltetrahydrofolate => 5,10-Methenyltetrahydrofolate. 5,10-Methenyltetrahydrofolate + H2O <=> 10-Formyltetrahydrofolate + H+ (R01655, EC 3.5.4.9). Catalysed by methylenetetrahydrofolate dehydrogenase (NADP+) / methenyltetrahydrofolate cyclohydrolase: folD (FRAAL2298), folD (FRAAL4216).
5,10-Methenyltetrahydrofolate => 5,10-Methylenetetrahydrofolate. 5,10-Methylenetetrahydrofolate + NADP+ <=> 5,10-Methenyltetrahydrofolate + NADPH (R01220, EC 1.5.1.5). Catalysed by methylenetetrahydrofolate dehydrogenase (NADP+) / methenyltetrahydrofolate cyclohydrolase: folD.
5,10-Methylenetetrahydrofolate => 5-Methyltetrahydrofolate. 5-Methyltetrahydrofolate + NAD+ <=> 5,10-Methylenetetrahydrofolate + NADH + H+ (R07168, EC 1.5.1.54). Catalysed by methylenetetrahydrofolate reductase (NADH): metF (FRAAL2163).
3-Oxopropanoate => Acetyl-CoA. 3-Oxopropanoate + CoA + NAD+ <=> Acetyl-CoA + CO2 + NADH + H+ (R00705, EC 1.2.1.18, 1.2.1.27). Catalysed by malonate-semialdehyde dehydrogenase (acetylating) / methylmalonate-semialdehyde dehydrogenase: mmsA (FRAAL1417).
3-Oxopropanoate => Acetyl-CoA. 3-Oxopropanoate + CoA + NADP+ <=> Acetyl-CoA + CO2 + NADPH + H+ (R00706, EC 1.2.1.18). Catalysed by malonate-semialdehyde dehydrogenase (acetylating) / methylmalonate-semialdehyde dehydrogenase: mmsA.
D-Ribose 5-phosphate <=> 5-Phospho-alpha-D-ribose 1-diphosphate. ATP + D-Ribose 5-phosphate <=> AMP + 5-Phospho-alpha-D-ribose 1-diphosphate (R01049, EC 2.7.6.1). Catalysed by ribose-phosphate pyrophosphokinase: prs (FRAAL3625), prs (FRAAL6283).
2-Oxoglutarate <=> L-Glutamate. L-Glutamate + NADP+ + H2O <=> 2-Oxoglutarate + Ammonia + NADPH + H+ (R00248, EC 1.4.1.3). Catalysed by glutamate dehydrogenase (NAD(P)+): gdhA (FRAAL6693).
Crotonoyl-CoA => Butanoyl-CoA. Butanoyl-CoA + NADP+ <=> Crotonoyl-CoA + NADPH + H+ (R09738, EC 1.3.1.86). Catalysed by crotonyl-CoA reductase: FRAAL5913.
(S)-3-Hydroxybutanoyl-CoA <=> Acetoacetyl-CoA. (S)-3-Hydroxybutanoyl-CoA + NADP+ <=> Acetoacetyl-CoA + NADPH + H+ (R01976, EC 1.1.1.157). Catalysed by 3-hydroxybutyryl-CoA dehydrogenase: FRAAL1983, FRAAL5917.
2-Oxoglutarate => Succinyl-CoA. 2-Oxoglutarate + CoA + NAD+ <=> Succinyl-CoA + CO2 + NADH + H+ (R08549, EC 1.2.1.105). Catalysed by dihydrolipoyl dehydrogenase: lpd, lpdA; multifunctional 2-oxoglutarate metabolism enzyme: sucA.
alpha-D-Glucose 6-phosphate <=> beta-D-Fructose 6-phosphate (R02740, EC 5.3.1.9). Catalysed by glucose-6-phosphate isomerase: pgi; glucose/mannose-6-phosphate isomerase: FRAAL1273.
L-Serine => Ammonia + Pyruvate. L-Serine <=> Pyruvate + Ammonia (R00220, EC 4.3.1.19). Catalysed by threonine dehydratase: FRAAL1151, FRAAL3883.
Formate => CO2. Formate + NAD+ <=> H+ + CO2 + NADH (R00519, EC 1.17.1.9). Catalysed by formate dehydrogenase subunit gamma: FRAAL0660.
Formaldehyde => Formate. S-(Hydroxymethyl)glutathione + NAD+ <=> S-Formylglutathione + NADH + H+ (R06983, EC 1.1.1.284). Catalysed by S-(hydroxymethyl)glutathione dehydrogenase / alcohol dehydrogenase: FRAAL5467.

This pathway is Carbon metabolism - Frankia alni.
KEGG pathway fal01200
Class: Pathway map

Carbon metabolism is the most basic aspect of life. This map presents an overall view of central carbon metabolism, where the number of carbons is shown for each compound denoted by a circle, excluding a cofactor (CoA, CoM, THF, or THMPT) that is replaced by an asterisk. The map contains carbon utilization pathways of glycolysis (map00010), pentose phosphate pathway (map00030), and citrate cycle (map00020), and six known carbon fixation pathways (map00710 and map00720) as well as some pathways of methane metabolism (map00680). The six carbon fixation pathways are: (1) reductive pentose phosphate cycle (Calvin cycle) in plants and cyanobacteria that perform oxygenic photosynthesis, (2) reductive citrate cycle in photosynthetic green sulfur bacteria and some chemolithoautotrophs, (3) 3-hydroxypropionate bi-cycle in photosynthetic green nonsulfur bacteria, two variants of 4-hydroxybutyrate pathways in Crenarchaeota called (4) hydroxypropionate-hydroxybutyrate cycle and (5) dicarboxylate-hydroxybutyrate cycle, and (6) reductive acetyl-CoA pathway in methanogenic bacteria.

## Modules complete in this genome
Cysteine biosynthesis, serine => cysteine (M00021)
Citrate cycle, first carbon oxidation, oxaloacetate => 2-oxoglutarate (M00010)
Citrate cycle, second carbon oxidation, 2-oxoglutarate => oxaloacetate (M00011)
Glyoxylate cycle (M00012)
Glycolysis, core module involving three-carbon compounds (M00002)
Pentose phosphate pathway (Pentose phosphate cycle) (M00004)
PRPP biosynthesis, ribose-5P => PRPP (M00005)
Pentose phosphate pathway, oxidative phase, glucose-6P => ribulose-5P (M00006)
Glycolysis (Embden-Meyerhof pathway), glucose => pyruvate (M00001)
Pentose phosphate pathway, non-oxidative phase, fructose-6P => ribose-5P (M00007)
Citrate cycle (TCA cycle, Krebs cycle) (M00009)
Propanoyl-CoA metabolism, propanoyl-CoA => succinyl-CoA (M00741)
Glycine cleavage system (M00621)
CAM (Crassulacean acid metabolism), dark (M00168)
Pyruvate oxidation, pyruvate => acetyl-CoA (M00307)
